One subsystem of Model Exported from COBRA Toolbox (emilpaulitz/PCM), a genome-scale metabolic model of Arabidopsis thaliana: 6 reactions and 4 genes.

1. geranylgeranyl-diphosphate:homogentisate geranylgeranyltransferase, EC 2.5.1.116
   Geranylgeranyl_diphosphate + Homogentisate → CO2, carbon dioxide + Diphosphate, Pyrophosphate + 6-Geranylgeranyl-2-methylbenzene-1,4-diol  (chloroplast)
   Genes: Os06g0646900
   Rhea 38003, 38004; KEGG R10708; MetaNetX MNXR114027
   Note: Imported from aragem model, gpr from Uniprot

2. S-adenosyl-L-methionine:6-geranylgeranyl-2-methylbenzene-1,4-diol C3-methyltransferase, EC 2.1.1.295
   S-Adenosylmethionine + 6-Geranylgeranyl-2-methylbenzene-1,4-diol ⇌ Adenosylhomocysteine + H+, proton + 6-Geranylgeranyl-2,3-dimethylbenzene-1,4-diol  (chloroplast)
   Genes: APG1
   Rhea 38007, 38008; KEGG R10710; MetaNetX MNXR114029

3. S-adenosyl-L-methionine:gamma-tocotrienol 5-O-methyltransferase, EC 2.1.1.95
   S-Adenosylmethionine + gamma-Tocotrienol ⇌ Adenosylhomocysteine + H+, proton + alpha-Tocotrienol  (chloroplast)
   Genes: G-TMT
   Rhea 38095, 38096; KEGG R10491; MetaNetX MNXR113827

4. S-adenosyl-L-methionine:delta-tocotrienol 5-O-methyltransferase, EC 2.1.1.95
   S-Adenosylmethionine + delta-Tocotrienol ⇌ Adenosylhomocysteine + H+, proton + beta-Tocotrienol  (chloroplast)
   Genes: G-TMT
   Rhea 38091, 38092; KEGG R10492; MetaNetX MNXR113828

5. gamma-tocotrienol lyase (decyclizing), EC 5.5.1.24
   gamma-Tocotrienol ⇌ 6-Geranylgeranyl-2,3-dimethylbenzene-1,4-diol  (chloroplast)
   Genes: VTE1
   Rhea 38023, 38024; KEGG R10624; MetaNetX MNXR113948

6. delta-tocotrienol lyase (decyclizing), EC 5.5.1.24
   delta-Tocotrienol ⇌ 6-Geranylgeranyl-2-methylbenzene-1,4-diol  (chloroplast)
   Genes: VTE1
   Rhea 38015, 38016; KEGG R10623; MetaNetX MNXR113947

Subsystem: MetaCyc:vitamin E biosynthesis (tocotrienols)